Nucleotide Metabolism in an organism or community that the file does not name
Subsystem of SRR9275340.asm1 (Gibbons-Lab/2021_microbiome_course_data), a genome-scale metabolic model of an organism or community that the file does not name. It holds 13 reactions and 11 genes.
The model file names no subsystems; reactions are grouped by the subsystem or pathway that their identifiers have in BiGG, VMH, KEGG or MetaCyc, so a group may be only a fragment of its pathway.

1. Adenylate kinase (Inorganic triphosphate), EC 2.7.4.3
   AMP + Inorganic triphosphate ⇌ ADP + Diphosphate  (cytosol)
   Genes: k141_141_342
   MetaNetX MNXR95451

2. Adenylate kinase (Inorganic triphosphate)
   AMP + Inorganic triphosphate ⇌ ADP + Diphosphate  (cytosol)
   Genes: k141_141_342

3. NCAIR synthetase and NCAIR mutase
   5-amino-1-(5-phospho-D-ribosyl)imidazole + ATP + Bicarbonate → 5-amino-1-(5-phospho-D-ribosyl)imidazole-4-carboxylate + ADP + H+ + Phosphate  (cytosol)
   Genes: k141_141_518 and k141_141_519

4. Aspartate carbamoyltransferase
   L-Aspartate + Carbamoyl phosphate → N-Carbamoyl-L-aspartate + H+ + Phosphate  (cytosol)
   Genes: k141_72_68

5. CMP deaminase, EC 3.5.4.12
   CMP + H2O + H+ → Ammonium + UMP  (cytosol)
   Genes: k141_141_417
   MetaNetX MNXR96803

6. CTP synthase  NH3, EC 6.3.4.2
   ATP + Ammonium + UTP → ADP + CTP + 2 H+ + Phosphate  (cytosol)
   Genes: k141_72_121
   Rhea 16597, 16598; KEGG R00571; MetaNetX MNXR96944

7. Dihydoorotic acid dehydrogenase NAD
   (S)-Dihydroorotate + Nicotinamide adenine dinucleotide → H+ + Nicotinamide adenine dinucleotide - reduced + Orotate  (cytosol)
   Genes: k141_72_63

8. Deoxyuridine kinase (ATP:Deoxyuridine)
   ATP + Deoxyuridine → ADP + DUMP + H+  (cytosol)

9. Glutamyl-tRNA synthetase
   ATP + L-Glutamate + TRNA (Glu) → AMP + L-Glutamyl-tRNA(Glu) + Diphosphate  (cytosol)
   Genes: k141_141_177

10. 5-Methylcytosine aminohydrolase, EC 3.5.4.1
   5-Methylcytosine + H2O + H+ → Ammonium + Thymine  (cytosol)
   Genes: k141_104_9
   Rhea 30759, 30760; KEGG R01411; MetaNetX MNXR101425

11. NAD kinase dTTP
   DTTP + Nicotinamide adenine dinucleotide ⇌ DTDP + Nicotinamide adenine dinucleotide phosphate + H+  (cytosol)
   Genes: k141_153_30

12. Purine-nucleoside phosphorylase (Xanthosine)
   Phosphate + Xanthosine ⇌ Alpha-D-Ribose 1-phosphate + Xanthine  (cytosol)

13. ITP cytidine 5'-phosphotransferase
   Cytidine + ITP → CMP + IDP + H+  (cytosol)
   Genes: k141_72_13

Genes: k141_141_342, k141_141_518, k141_141_519, k141_72_68, k141_141_417, k141_72_121, k141_72_63, k141_141_177, k141_104_9, k141_153_30, k141_72_13